PHAs Metabolism in an organism or community that the file does not name
Subsystem of SRR9222138.asm1 (Gibbons-Lab/2021_microbiome_course_data), a genome-scale metabolic model of an organism or community that the file does not name. It holds 56 reactions and 1 gene.
The model file names no subsystems; reactions are grouped by the subsystem or pathway that their identifiers have in BiGG, VMH, KEGG or MetaCyc, so a group may be only a fragment of its pathway.

1. 3 Hydroxyacyl ACPCoA Transacylase (3HAACOAT80)
   (R)-3-Hydroxyoctanoyl-[acyl-carrier protein] + CoA <=> Acyl carrier protein + (R)-Hydroxyoctanoyl-CoA  (cytosol)

2. 3 hydroxyacyl Coa dehydratase   3R  3 hydroxyoctanoyl CoA (RECOAH3)
   (R)-Hydroxyoctanoyl-CoA <=> H2O + Trans-Oct-2-enoyl-CoA  (cytosol)

3. R hydroxy acyl CoA thioesterase  C80 (RHACOAE80)
   (R)-Hydroxyoctanoyl-CoA + H2O => 3 hydroxyoctanoic acid + CoA + H+  (cytosol)

4. R 3 Hydroxyacid Acyl CoA Synthetase  C80 (ACSPHAC80)
   3 hydroxyoctanoic acid + ATP + CoA => (R)-Hydroxyoctanoyl-CoA + AMP + Diphosphate  (cytosol)
   Genes: k141_31_20

5. R 3 Hydroxyacid Acyl CoA Synthetase  C101 (ACSPHAC101)
   3 Hydroxy 4Z decenic acid + ATP + CoA => 3 Hydroxy 4Z decenoyl CoA + AMP + Diphosphate  (cytosol)
   Genes: k141_31_20

6. 3 hydroxyacyl Coa dehydratase   R  3 hydroxy  4Z  decenyl CoA (RECOAH26)
   3 Hydroxy 4Z decenoyl CoA <=> 2 trans 4 cis decadienoyl CoA + H2O  (cytosol)

7. R 3 Hydroxyacid Acyl CoA Synthetase  C40 (ACSPHAC40)
   ATP + (R)-3-Hydroxybutanoate + CoA => (R)-3-Hydroxybutyryl-CoA + AMP + Diphosphate  (cytosol)
   Genes: k141_31_20

8. R 3 Hydroxyacid Acyl CoA Synthetase  C100 (ACSPHAC100)
   3 hydroxydecanoic acid + ATP + CoA => (R)-Hydroxydecanoyl-CoA + AMP + Diphosphate  (cytosol)
   Genes: k141_31_20

9. R hydroxy acyl CoA thioesterase  C100 (RHACOAE100)
   (R)-Hydroxydecanoyl-CoA + H2O => 3 hydroxydecanoic acid + CoA + H+  (cytosol)

10. R 3 Hydroxyacid Acyl CoA Synthetase  C120 (ACSPHAC120)
   3 Hydroxydodecanoic acid + ATP + CoA => (R)-3-Hydroxydodecanoyl-CoA + AMP + Diphosphate  (cytosol)
   Genes: k141_31_20

11. R hydroxy acyl CoA thioesterase  C120 (RHACOAE120)
   (R)-3-Hydroxydodecanoyl-CoA + H2O => 3 Hydroxydodecanoic acid + CoA + H+  (cytosol)

12. R 3 Hydroxyacid Acyl CoA Synthetase  C121 (ACSPHAC121)
   3 Hydroxydodecanoic 5 en acid + ATP + CoA => (R)-Hydroxydodecanoyl-5-en-CoA + AMP + Diphosphate  (cytosol)
   Genes: k141_31_20

13. R hydroxy acyl CoA thioesterase  C121 (RHACOAE121)
   (R)-Hydroxydodecanoyl-5-en-CoA + H2O => 3 Hydroxydodecanoic 5 en acid + CoA + H+  (cytosol)

14. R 3 Hydroxyacid Acyl CoA Synthetase  C121d6 (ACSPHAC121d6)
   3 Hydroxydodecanoic 6 en acid + ATP + CoA => 3 hydroxy 6Z dodedecenyl CoA + AMP + Diphosphate  (cytosol)
   Genes: k141_31_20

15. R hydroxy acyl CoA thioesterase  C121d6 (RHACOAE121d6)
   3 hydroxy 6Z dodedecenyl CoA + H2O => 3 Hydroxydodecanoic 6 en acid + CoA + H+  (cytosol)

16. R 3 Hydroxyacid Acyl CoA Synthetase  C140 (ACSPHAC140)
   3 Hydroxytetradecanoic acid + ATP + CoA => (R)-3-hydroxytetradecanoyl-coa + AMP + Diphosphate  (cytosol)
   Genes: k141_31_20

17. R hydroxy acyl CoA thioesterase  C140 (RHACOAE140)
   (R)-3-hydroxytetradecanoyl-coa + H2O => 3 Hydroxytetradecanoic acid + CoA + H+  (cytosol)

18. R 3 Hydroxyacid Acyl CoA Synthetase  C141 (ACSPHAC141)
   3 hydroxy cis myristol 7 en + ATP + CoA => (R)-3-hydroxy-cis-myristol-7-eoyl-CoA + AMP + Diphosphate  (cytosol)
   Genes: k141_31_20

19. R hydroxy acyl CoA thioesterase  C141 (RHACOAE141)
   (R)-3-hydroxy-cis-myristol-7-eoyl-CoA + H2O => 3 hydroxy cis myristol 7 en + CoA + H+  (cytosol)

20. R 3 Hydroxyacid Acyl CoA Synthetase  C141 (ACSPHAC141d5)
   3 hydroxy 5Z tetradecenic acid + ATP + CoA => 3 hydroxy 5Z tetradecenyl CoA + AMP + Diphosphate  (cytosol)
   Genes: k141_31_20

21. R hydroxy acyl CoA thioesterase  C141 (RHACOAE141d5)
   3 hydroxy 5Z tetradecenyl CoA + H2O => 3 hydroxy 5Z tetradecenic acid + CoA + H+  (cytosol)

22. R 3 Hydroxyacid Acyl CoA Synthetase  C142 (ACSPHAC142)
   3 hydroxy 5Z 8Z tetradecedienic acid + ATP + CoA => 3 hydroxy 5Z 8Z tetradecedienyl CoA + AMP + Diphosphate  (cytosol)
   Genes: k141_31_20

23. R hydroxy acyl CoA thioesterase  C142 (RHACOAE142)
   3 hydroxy 5Z 8Z tetradecedienyl CoA + H2O => 3 hydroxy 5Z 8Z tetradecedienic acid + CoA + H+  (cytosol)

24. R 3 Hydroxyacid Acyl CoA Synthetase  C160 (ACSPHAC160)
   3 Hydroxyhexadecanoic acid + ATP + CoA => 3 Hydroxyhexadecanoyl CoA + AMP + Diphosphate  (cytosol)
   Genes: k141_31_20

25. R hydroxy acyl CoA thioesterase  C160 (RHACOAE160)
   3 Hydroxyhexadecanoyl CoA + H2O => 3 Hydroxyhexadecanoic acid + CoA + H+  (cytosol)

26. R 3 Hydroxyacid Acyl CoA Synthetase  C50 (ACSPHAC50)
   3 Hydroxypentanoic acid + ATP + CoA => 3 Hydroxpypentoyl CoA + AMP + Diphosphate  (cytosol)
   Genes: k141_31_20

27. R hydroxy acyl CoA thioesterase  C50 (RHACOAE50)
   3 Hydroxpypentoyl CoA + H2O => 3 Hydroxypentanoic acid + CoA + H+  (cytosol)

28. R 3 Hydroxyacid Acyl CoA Synthetase  C60 (ACSPHAC60)
   3 hydroxyhexanoic acid + ATP + CoA => (R)-Hydroxyhexanoyl-CoA + AMP + Diphosphate  (cytosol)
   Genes: k141_31_20

29. R hydroxy acyl CoA thioesterase  C60 (RHACOAE60)
   (R)-Hydroxyhexanoyl-CoA + H2O => 3 hydroxyhexanoic acid + CoA + H+  (cytosol)

30. R 3 Hydroxyacid Acyl CoA Synthetase  C70 (ACSPHAC70)
   3 hydroxyheptanoic acid + ATP + CoA => 3 Hydroxyheptanoyl CoA + AMP + Diphosphate  (cytosol)
   Genes: k141_31_20

31. 3 hydroxyacyl Coa dehydratase   3R  3 hydroxyheptanoyl CoA (RECOAH9)
   3 Hydroxyheptanoyl CoA <=> H2O + Hep 2 enoyl CoA  (cytosol)

32. R hydroxy acyl CoA thioesterase  C70 (RHACOAE70)
   3 Hydroxyheptanoyl CoA + H2O => 3 hydroxyheptanoic acid + CoA + H+  (cytosol)

33. R 3 Hydroxyacid Acyl CoA Synthetase  C90 (ACSPHAC90)
   3 hydroxynonanoic acid + ATP + CoA => 3 Hydroxynonanoyl CoA + AMP + Diphosphate  (cytosol)
   Genes: k141_31_20

34. R hydroxy acyl CoA thioesterase  C90 (RHACOAE90)
   3 Hydroxynonanoyl CoA + H2O => 3 hydroxynonanoic acid + CoA + H+  (cytosol)

35. R 3 Hydroxyacid Acyl CoA Synthetase  Phenyl C100 (ACSPHACP100)
   3 Hydroxy 10 phenyldecanoic acid + ATP + CoA => 3 Hydroxyphenyldecanoyl CoA + AMP + Diphosphate  (cytosol)
   Genes: k141_31_20

36. 3 hydroxyacyl Coa dehydratase   3R  3 hydroxyphenyldecanoyl CoA (RECOAH11)
   3 Hydroxyphenyldecanoyl CoA <=> H2O + Phenyl deca 2 enoyl CoA  (cytosol)

37. R hydroxy phenyl acyl CoA thioesterase  Phenyl C100 (RHACOAEP100)
   3 Hydroxyphenyldecanoyl CoA + H2O => 3 Hydroxy 10 phenyldecanoic acid + CoA + H+  (cytosol)

38. R 3 Hydroxyacid Acyl CoA Synthetase  Phenyl C40 (ACSPHACP40)
   3 Hydroxyphenylbutanoic acid + ATP + CoA => 3 Hydroxyphenylbutanoyl CoA + AMP + Diphosphate  (cytosol)
   Genes: k141_31_20

39. R hydroxy phenyl acyl CoA thioesterase  Phenyl C40 (RHACOAEP40)
   3 Hydroxyphenylbutanoyl CoA + H2O => 3 Hydroxyphenylbutanoic acid + CoA + H+  (cytosol)

40. R 3 Hydroxyacid Acyl CoA Synthetase  Phenyl C50 (ACSPHACP50)
   3 Hydroxy 5 phenylpentanoic acic + ATP + CoA => 3 Hydroxyphenylpentanoyl CoA + AMP + Diphosphate  (cytosol)
   Genes: k141_31_20

41. R hydroxy phenyl acyl CoA thioesterase  Phenyl C50 (RHACOAEP50)
   3 Hydroxyphenylpentanoyl CoA + H2O => 3 Hydroxy 5 phenylpentanoic acic + CoA + H+  (cytosol)

42. R 3 Hydroxyacid Acyl CoA Synthetase  Phenyl C60 (ACSPHACP60)
   3 Hydroxy 6 phenylhexanoic acid + ATP + CoA => 3 Hydroxyphenylhexanoyl CoA + AMP + Diphosphate  (cytosol)
   Genes: k141_31_20

43. R hydroxy phenyl acyl CoA thioesterase  Phenyl C60 (RHACOAEP60)
   3 Hydroxyphenylhexanoyl CoA + H2O => 3 Hydroxy 6 phenylhexanoic acid + CoA + H+  (cytosol)

44. R 3 Hydroxyacid Acyl CoA Synthetase  Phenyl C70 (ACSPHACP70)
   3 Hydroxy 7 phenylheptanoic acid + ATP + CoA => 3 Hydroxyphenylheptanoyl CoA + AMP + Diphosphate  (cytosol)
   Genes: k141_31_20

45. 3 hydroxyacyl Coa dehydratase   3R  3 hydroxyphenylheptanoyl CoA (RECOAH14)
   3 Hydroxyphenylheptanoyl CoA <=> H2O + Phenyl hepta 2 enoyl CoA  (cytosol)

46. R hydroxy phenyl acyl CoA thioesterase  Phenyl C70 (RHACOAEP70)
   3 Hydroxyphenylheptanoyl CoA + H2O => 3 Hydroxy 7 phenylheptanoic acid + CoA + H+  (cytosol)

47. R 3 Hydroxyacid Acyl CoA Synthetase  Phenyl C80 (ACSPHACP80)
   3 Hydroxy 8 phenyloctanoic acid + ATP + CoA => 3 Hydroxyphenyloctanoyl CoA + AMP + Diphosphate  (cytosol)
   Genes: k141_31_20

48. 3 hydroxyacyl Coa dehydratase   3R  3 hydroxyphenyloctanoyl CoA (RECOAH13)
   3 Hydroxyphenyloctanoyl CoA <=> H2O + Phenyl octa 2 enoyl CoA  (cytosol)

49. R hydroxy phenyl acyl CoA thioesterase  Phenyl C80 (RHACOAEP80)
   3 Hydroxyphenyloctanoyl CoA + H2O => 3 Hydroxy 8 phenyloctanoic acid + CoA + H+  (cytosol)

50. R 3 Hydroxyacid Acyl CoA Synthetase  Phenyl C90 (ACSPHACP90)
   3 Hydroxy 9 phenylnonanoic acid + ATP + CoA => 3 Hydroxyphenylnonanoyl CoA + AMP + Diphosphate  (cytosol)
   Genes: k141_31_20

51. 3 hydroxyacyl Coa dehydratase   3R  3 hydroxyphenylnonanoyl CoA (RECOAH12)
   3 Hydroxyphenylnonanoyl CoA <=> H2O + Phenyl nona 2 enoyl CoA  (cytosol)

52. R hydroxy phenyl acyl CoA thioesterase  Phenyl C90 (RHACOAEP90)
   3 Hydroxyphenylnonanoyl CoA + H2O => 3 Hydroxy 9 phenylnonanoic acid + CoA + H+  (cytosol)

53. R 3 Hydroxyacid Acyl CoA Synthetase  Acetylthio C40 (ACSPHACT40)
   3 Hydroxy 4 acetylthiobutanoic acid + ATP + CoA => 3 Hydroxy 4 acetylthiobutanyl CoA + AMP + Diphosphate  (cytosol)
   Genes: k141_31_20

54. R hydroxy acetylthio acyl CoA thioesterase  Acetylthio C40 (RHACOAET40)
   3 Hydroxy 4 acetylthiobutanyl CoA + H2O => 3 Hydroxy 4 acetylthiobutanoic acid + CoA + H+  (cytosol)

55. R 3 Hydroxyacid Acyl CoA Synthetase  Acetylthio C60 (ACSPHACT60)
   3 Hydroxy 6acetylthiohexanoic acid + ATP + CoA => 3 Hydroxy 6 acetylthiohexanoyl CoA + AMP + Diphosphate  (cytosol)
   Genes: k141_31_20

56. R hydroxy acetylthio acyl CoA thioesterase  Acetylthio C60 (RHACOAET60)
   3 Hydroxy 6 acetylthiohexanoyl CoA + H2O => 3 Hydroxy 6acetylthiohexanoic acid + CoA + H+  (cytosol)